One subsystem of Path2Models BMID000000142231, a genome-scale metabolic model of Streptococcus mutans LJ23: 21 reactions and 20 genes.
The model assigns no subsystems; reactions are grouped by the KEGG pathway of their KEGG reaction, so a group may be only a fragment of its pathway. Arrows are two-way because the pipeline did not curate directions.

1. alpha-D-Glucose 6-phosphate ketol-isomerase, EC 5.3.1.9
   beta-D-fructofuranose 6-phosphate(2-) ⇌ alpha-D-glucose 6-phosphate(2-)  (intracellular)
   Genes: SMULJ23_1661

2. alpha-D-Glucose 1-phosphate 1,6-phosphomutase, EC 5.4.2.10, 5.4.2.2, 5.4.2.5, 5.4.2.6, 5.4.2.8
   alpha-D-glucose 6-phosphate(2-) ⇌ alpha-D-glucose 1-phosphate(2-)  (intracellular)
   Genes: SMULJ23_0958

3. UTP:alpha-D-glucose-1-phosphate uridylyltransferase, EC 2.7.7.9
   H(+) + diphosphate(3-) + UDP-D-glucose(2-) ⇌ H(+) + UTP (3-) + alpha-D-glucose 1-phosphate(2-)  (intracellular)
   Genes: SMULJ23_1648

4. ATP:alpha-D-glucose-1-phosphate adenylyltransferase, EC 2.7.7.27
   H(+) + ATP + alpha-D-glucose 1-phosphate(2-) ⇌ diphosphate(3-) + ADP-D-glucose  (intracellular)
   Genes: SMULJ23_0582 or SMULJ23_0583

5. ADP-glucose:1,4-alpha-D-glucan 4-alpha-D-glucosyltransferase, EC 2.4.1.21
   linear maltodextrin + ADP ⇌ ADP-D-glucose + linear maltodextrin  (intracellular)
   Genes: SMULJ23_0584

6. 1,4-alpha-D-Glucan:1,4-alpha-D-glucan 6-alpha-D-(1,4-alpha-D-glucano)-transferase, EC 2.4.1.18
   linear maltodextrin ⇌ starch  (intracellular)
   Genes: SMULJ23_0581

7. 1,4-alpha-D-Glucan glucanohydrolase, EC 3.2.1.1
   starch ⇌ starch + H2O  (intracellular)
   Genes: SMULJ23_0536

8. 1,4-alpha-D-Glucan:orthophosphate alpha-D-glucosyltransferase, EC 2.4.1.1
   linear maltodextrin + alpha-D-glucose 1-phosphate(2-) ⇌ starch + phosphate  (intracellular)
   Genes: SMULJ23_0560 or SMULJ23_0585

9. 1,4-alpha-D-Glucan:1,4-alpha-D-glucan 4-alpha-D-glycosyltransferase, EC 2.4.1.25
   maltose ⇌ D-glucopyranose + linear maltodextrin  (intracellular)
   Genes: SMULJ23_0559

10. alpha,alpha-Trehalose-6-phosphate phosphoglucohydrolase, EC 3.2.1.122, 3.2.1.93
   H2O + alpha,alpha-trehalose 6-phosphate(2-) ⇌ D-glucopyranose + beta-D-glucose 6-phosphate(2-)  (intracellular)
   Genes: SMULJ23_1785

11. Sucrose:2,1-beta-D-fructan 1-beta-D-fructosyltransferase, EC 2.4.1.10
   sucrose + Levan ⇌ D-glucopyranose + Levan  (intracellular)
   Genes: SMULJ23_1776

12. sucrose:phosphate alpha-D-glucosyltransferase, EC 2.4.1.7
   sucrose + phosphate ⇌ beta-D-fructofuranose + alpha-D-glucose 1-phosphate(2-)  (intracellular)
   Genes: SMULJ23_1131

13. ATP:D-fructose 6-phosphotransferase, EC 2.7.1.1, 2.7.1.4
   H(+) + ADP + beta-D-fructofuranose 6-phosphate(2-) ⇌ beta-D-fructofuranose + ATP  (intracellular)
   Genes: SMULJ23_0318

14. Sucrose 6-phosphate fructohydrolase, EC 3.2.1.26, 3.2.1.-
   H2O + Sucrose 6-phosphate ⇌ beta-D-fructofuranose + alpha-D-glucose 6-phosphate(2-)  (intracellular)
   Genes: SMULJ23_0316

15. ATP:alpha-D-glucose 6-phosphotransferase, EC 2.7.1.1, 2.7.1.2
   H(+) + alpha-D-glucose 6-phosphate(2-) + ADP ⇌ ATP + alpha-D-glucose  (intracellular)
   Genes: SMULJ23_1446

16. sucrose alpha-glucohydrolase, EC 3.2.1.20, 3.2.1.21, 3.2.1.22, 3.2.1.26, 3.2.1.48
   sucrose + H2O ⇌ beta-D-fructofuranose + alpha-D-glucose  (intracellular)
   Genes: SMULJ23_0316

17. maltose glucohydrolase, EC 3.2.1.20
   maltose + H2O ⇌ 2 alpha-D-glucose  (intracellular)
   Genes: SMULJ23_0559

18. alpha-D-Glucose 6-phosphate phosphohydrolase, EC 3.1.3.9
   H2O + alpha-D-glucose 6-phosphate(2-) ⇌ phosphate + alpha-D-glucose  (intracellular)
   Genes: SMULJ23_1446

19. protein-Npi-phospho-L-histidine:sugar phosphotransferase, EC 2.7.1.69
   2 H(+) + Sucrose 6-phosphate + Protein histidine ⇌ sucrose + Protein N(pi)-phospho-L-histidine  (intracellular)
   Genes: SMULJ23_0317

20. R02780, EC 2.7.1.69
   2 H(+) + alpha,alpha-trehalose 6-phosphate(2-) + Protein histidine ⇌ alpha,alpha-trehalose + Protein N(pi)-phospho-L-histidine  (intracellular)
   Genes: SMULJ23_1786 or SMULJ23_1793

21. Protein-N(pai)-phosphohistidine:sugar N(pai)-phosphotransferase, EC 2.7.1.69
   2 H(+) + maltose 6'-phosphate(2-) + Protein histidine ⇌ maltose + Protein N(pi)-phospho-L-histidine  (intracellular)
   Genes: SMULJ23_1793

Genes: SMULJ23_1661, SMULJ23_0958, SMULJ23_1446, SMULJ23_1648, SMULJ23_0318, SMULJ23_0316, SMULJ23_0317, SMULJ23_0582, SMULJ23_0583, SMULJ23_0581, SMULJ23_1785, SMULJ23_0536, SMULJ23_0560, SMULJ23_0585, SMULJ23_0559, SMULJ23_1776, SMULJ23_0584, SMULJ23_1131, SMULJ23_1786, SMULJ23_1793

Subsystem: Starch and sucrose metabolism